Cardiolipin Biosynthesis CL(i-15:0/i-20:0/i-20:0/22:0) (SMP0480487)

Organism: Homo sapiens
Category: Metabolite Pathway / Metabolic

Summary:
Cardiolipin (CL) is an important component of the inner mitochondrial membrane where it constitutes about 20% of the total lipid composition. It is essential for the optimal function of numerous enzymes that are involved in mitochondrial energy metabolism (Wikipedia). Cardiolipin biosynthesis occurs mainly in the mitochondria, but there also exists an alternative synthesis route for CDP-diacylglycerol that takes place in the endoplasmic reticulum. This second route may supplement this pathway. All membrane-localized enzymes are coloured dark green in the image. First, dihydroxyacetone phosphate (or glycerone phosphate) from glycolysis is used by the cytosolic enzyme glycerol-3-phosphate dehydrogenase [NAD(+)] to synthesize sn-glycerol 3-phosphate. Second, the mitochondrial outer membrane enzyme glycerol-3-phosphate acyltransferase esterifies an acyl-group to the sn-1 position of sn-glycerol 3-phosphate to form 1-acyl-sn-glycerol 3-phosphate (lysophosphatidic acid or LPA). Third, the enzyme 1-acyl-sn-glycerol-3-phosphate acyltransferase converts LPA into phosphatidic acid (PA or 1,2-diacyl-sn-glycerol 3-phosphate) by esterifying an acyl-group to the sn-2 position of the glycerol backbone. PA is then transferred to the inner mitochondrial membrane to continue cardiolipin synthesis. Fourth, magnesium-dependent phosphatidate cytidylyltransferase catalyzes the conversion of PA into CDP-diacylglycerol. Fifth, CDP-diacylglycerol--glycerol-3-phosphate 3-phosphatidyltransferase synthesizes phosphatidylglycerophosphate (PGP). Sixth, phosphatidylglycerophosphatase and protein-tyrosine phosphatase dephosphorylates PGP to form phosphatidylglycerol (PG). Last, cardiolipin synthase catalyzes the synthesis of cardiolipin by transferring a phosphatidyl group from a second CDP-diacylglycerol to PG. It requires a divalent metal cation cofactor.

Reactions among these elements:
1. Dihydroxyacetone phosphate + NADH => Glycerol 3-phosphate + NAD; catalyst: Glycerol-3-phosphate dehydrogenase [NAD(+)], cytoplasmic (GPD1)
2. Isopentadecanoyl-CoA + Glycerol 3-phosphate => Coenzyme A + LysoPA(i-15:0/0:0); catalyst: Glycerol-3-phosphate acyltransferase

Proteins:
Glycerol-3-phosphate dehydrogenase [NAD(+)], cytoplasmic (GPD1, P21695); 1-Acyl-sn-glycerol-3-phosphate acyltransferase epsilon (AGPAT5, Q9NUQ2); Phosphatidate cytidylyltransferase 2 (CDS2, O95674); CDP-diacylglycerol--glycerol-3-phosphate 3-phosphatidyltransferase, mitochondrial (PGS1, Q32NB8); Phosphatidylglycerophosphatase and protein-tyrosine phosphatase 1 (PTPMT1, Q8WUK0); Cardiolipin synthase (CRLS1, Q9UJA2); Glycerol-3-phosphate acyltransferase

Genes in the diagram:
GPAM

Metabolites:
CDP-DG(i-15:0/i-20:0); Coenzyme A; Cytidine monophosphate; Cytidine triphosphate; Dihydroxyacetone phosphate; Glycerol 3-phosphate; Hydrogen Ion; Isoeicosanoyl-CoA; Isopentadecanoyl-CoA; LysoPA(i-15:0/0:0); NAD; NADH; PG(16:0/16:0); Phosphate; Pyrophosphate; Water

References:
PMID 16678169, PMID 21173190, PMID 16460752, PMID 24549054, PMID 7772607, PMID 14702039, PMID 17974005